Cardiolipin Biosynthesis CL(16:1(9Z)/16:1(9Z)/22:5(4Z,7Z,10Z,13Z,16Z)/22:6(4Z,7Z,10Z,13Z,16Z,19Z)) (SMP0069031, PW070044)

Organism: Mus musculus
Category: Metabolic

Description
Cardiolipin (CL) is an important component of the inner mitochondrial membrane where it constitutes about 20% of the total lipid composition. It is essential for the optimal function of numerous enzymes that are involved in mitochondrial energy metabolism (Wikipedia). Cardiolipin biosynthesis occurs mainly in the mitochondria, but there also exists an alternative synthesis route for CDP-diacylglycerol that takes place in the endoplasmic reticulum. This second route may supplement this pathway. All membrane-localized enzymes are coloured dark green in the image. First, dihydroxyacetone phosphate (or glycerone phosphate) from glycolysis is used by the cytosolic enzyme glycerol-3-phosphate dehydrogenase [NAD(+)] to synthesize sn-glycerol 3-phosphate. Second, the mitochondrial outer membrane enzyme glycerol-3-phosphate acyltransferase esterifies an acyl-group to the sn-1 position of sn-glycerol 3-phosphate to form 1-acyl-sn-glycerol 3-phosphate (lysophosphatidic acid or LPA). Third, the enzyme 1-acyl-sn-glycerol-3-phosphate acyltransferase converts LPA into phosphatidic acid (PA or 1,2-diacyl-sn-glycerol 3-phosphate) by esterifying an acyl-group to the sn-2 position of the glycerol backbone. PA is then transferred to the inner mitochondrial membrane to continue cardiolipin synthesis. Fourth, magnesium-dependent phosphatidate cytidylyltransferase catalyzes the conversion of PA into CDP-diacylglycerol. Fifth, CDP-diacylglycerol--glycerol-3-phosphate 3-phosphatidyltransferase synthesizes phosphatidylglycerophosphate (PGP). Sixth, phosphatidylglycerophosphatase and protein-tyrosine phosphatase dephosphorylates PGP to form phosphatidylglycerol (PG). Last, cardiolipin synthase catalyzes the synthesis of cardiolipin by transferring a phosphatidyl group from a second CDP-diacylglycerol to PG. It requires a divalent metal cation cofactor.

Reactions and transport
1. NADH + Dihydroxyacetone phosphate + Hydrogen Ion => NAD + Glycerol 3-phosphate; catalyst: Glycerol-3-phosphate dehydrogenase [NAD(+)], cytoplasmic (Gpd1)
2. Palmitoleyl-CoA + Glycerol 3-phosphate => Coenzyme A + LPA(16:1(9Z)/0:0); catalyst: Glycerol-3-phosphate acyltransferase 1, mitochondrial (Gpam)
3. LPA(16:1(9Z)/0:0) + Palmitoleyl-CoA => Coenzyme A + PA(16:1(9Z)/16:1(9Z)); catalyst: 1-acyl-sn-glycerol-3-phosphate acyltransferase epsilon (Agpat5)
4. Transport: PA(16:1(9Z)/16:1(9Z)) [Mitochondrial Outer Membrane] => PA(16:1(9Z)/16:1(9Z)) [Mitochondrial Inner Membrane]
5. Cytidine triphosphate + PA(16:1(9Z)/16:1(9Z)) => CDP-DG(16:1(9Z)/16:1(9Z)) + Pyrophosphate; catalyst: Phosphatidate cytidylyltransferase 2 (Cds2); EC 2.7.7.41
6. CDP-DG(16:1(9Z)/16:1(9Z)) + Glycerol 3-phosphate => Cytidine monophosphate + PGP(16:1(9Z)/16:1(9Z)); catalyst: CDP-diacylglycerol--glycerol-3-phosphate 3-phosphatidyltransferase, mitochondrial (Pgs1); EC 2.7.8.5
7. PGP(16:1(9Z)/16:1(9Z)) + Water => PG(16:1(9Z)/16:1(9Z)) + Phosphate; catalyst: Phosphatidylglycerophosphatase and protein-tyrosine phosphatase 1 (Ptpmt1)
8. PG(16:1(9Z)/16:1(9Z)) + CDP-DG(22:5(4Z,7Z,10Z,13Z,16Z)/22:6(4Z,7Z,10Z,13Z,16Z,19Z)) => Cytidine monophosphate + CL(16:1(9Z)/16:1(9Z)/22:5(4Z,7Z,10Z,13Z,16Z)/22:6(4Z,7Z,10Z,13Z,16Z,19Z)); catalyst: Cardiolipin synthase (CMP-forming) (Crls1)

Linked pathways
Glycolysis via Dihydroxyacetone phosphate

Proteins
Glycerol-3-phosphate acyltransferase 1, mitochondrial (Gpam, Q61586); Phosphatidylglycerophosphatase and protein-tyrosine phosphatase 1 (Ptpmt1, Q66GT5); CDP-diacylglycerol--glycerol-3-phosphate 3-phosphatidyltransferase, mitochondrial (Pgs1, Q8BHF7); Phosphatidate cytidylyltransferase 2 (Cds2, Q99L43); 1-acyl-sn-glycerol-3-phosphate acyltransferase epsilon (Agpat5, Q9D1E8); Cardiolipin synthase (CMP-forming) (Crls1, Q80ZM8); Glycerol-3-phosphate dehydrogenase [NAD(+)], cytoplasmic (Gpd1, P13707)

Metabolites
CDP-DG(16:1(9Z)/16:1(9Z)); CDP-DG(22:5(4Z,7Z,10Z,13Z,16Z)/22:6(4Z,7Z,10Z,13Z,16Z,19Z)); CL(16:1(9Z)/16:1(9Z)/22:5(4Z,7Z,10Z,13Z,16Z)/22:6(4Z,7Z,10Z,13Z,16Z,19Z)); Coenzyme A; Cytidine monophosphate; Cytidine triphosphate; Dihydroxyacetone phosphate; Glycerol 3-phosphate; Hydrogen Ion; LPA(16:1(9Z)/0:0); NAD; NADH; PA(16:1(9Z)/16:1(9Z)); PG(16:1(9Z)/16:1(9Z)); PGP(16:1(9Z)/16:1(9Z)); Palmitoleyl-CoA; Phosphate; Pyrophosphate; Water